Arginine and proline metabolism in Gluconobacter oxydans 621H
Subsystem of EMBL GEMs Gluconobacter oxydans 621H, a genome-scale metabolic model of Gluconobacter oxydans 621H. It holds 33 reactions and 24 genes.
The model file names no subsystems; reactions are grouped by the subsystem or pathway that their identifiers have in BiGG, VMH, KEGG or MetaCyc, so a group may be only a fragment of its pathway.

- S-Adenosyl-L-methionine + H+ → S-Adenosylmethioninamine + CO2 in the cytosol. Adenosylmethionine decarboxylase (EC 4.1.1.50), encoded by WP_011252651.1.
- S-Adenosylmethioninamine + Putrescine → 5-Methylthioadenosine + H+ + Spermidine in the cytosol. Spermidine synthase (EC 2.5.1.16), encoded by WP_011252652.1.
- 5-Methylthioadenosine + Phosphate → Adenine + 5-Methylthio-5-deoxy-D-ribose 1-phosphate in the cytosol. 5  methylthioadenosine phosphorylase (EC 2.4.2.28), encoded by WP_011253415.1.
- 5-Methylthio-5-deoxy-D-ribose 1-phosphate ⇌ 5-Methylthio-5-deoxy-D-ribulose 1-phosphate in the cytosol. 5-methylthioribose-1-phosphate isomerase (EC 5.3.1.23), encoded by WP_011253129.1 or WP_011253302.1.
- 5-Methylthio-5-deoxy-D-ribulose 1-phosphate → H2O + 2,3-diketo-5-methylthio-1-phosphopentane in the cytosol. 5-Methylthio-5-deoxy-D-ribulose 1-phosphate dehydratase (EC 4.2.1.109), no gene assigned.
- H2O + O2 + 2,3-diketo-5-methylthio-1-phosphopentane → Formate + 2 H+ + Phosphate + 2-keto-4-methylthiobutyrate in the cytosol. 2,3-diketo-5-methylthio-1-phosphopentane degradation reaction, no gene assigned.
- L-Glutamate + 2-keto-4-methylthiobutyrate → 2-Oxoglutarate + L-Methionine in the cytosol. 2-keto-4-methylthiobutyrate transamination (EC 2.6.1.5, 2.6.1.57), encoded by WP_024716955.1.
- 4-Aminobutanoate + 2-Oxoglutarate → L-Glutamate + Succinic semialdehyde in the cytosol. 4-aminobutyrate transaminase (EC 2.6.1.19), encoded by WP_080504744.1.
- Acetyl-CoA + L-Glutamate → N-Acetyl-L-glutamate + CoA + H+ in the cytosol. N-acetylglutamate synthase (EC 2.3.1.1), encoded by WP_024716944.1.
- N-Acetyl-L-glutamate + ATP → N-Acetyl-L-glutamyl 5-phosphate + ADP in the cytosol. Acetylglutamate kinase (EC 2.7.2.8), encoded by WP_011253349.1.
- N-Acetyl-L-glutamate 5-semialdehyde + NADP+ + Phosphate ⇌ N-Acetyl-L-glutamyl 5-phosphate + H+ + NADPH in the cytosol. N-acetyl-g-glutamyl-phosphate reductase (EC 1.2.1.38), encoded by WP_011252981.1.
- N2-Acetyl-L-ornithine + 2-Oxoglutarate ⇌ N-Acetyl-L-glutamate 5-semialdehyde + L-Glutamate in the cytosol. Acetylornithine transaminase (EC 2.6.1.11), encoded by WP_080504744.1.
- ATP + L-Glutamate → ADP + L-Glutamate 5-phosphate in the cytosol. Glutamate 5-kinase (EC 2.7.2.11), encoded by WP_011251738.1.
- L-Glutamate 5-phosphate + H+ + NADPH → L-Glutamate 5-semialdehyde + NADP+ + Phosphate in the cytosol. Glutamate-5-semialdehyde dehydrogenase (EC 1.2.1.41), encoded by WP_080504743.1.
- L-Glutamate 5-semialdehyde → 1-Pyrroline-5-carboxylate + H+ + H2O in the cytosol. L-glutamate 5-semialdehyde dehydratase (spontaneous), spontaneous (no gene).
- 1-Pyrroline-5-carboxylate + 2 H2O + NAD+ → L-Glutamate + H+ + NADH in the cytosol. 1-pyrroline-5-carboxylate dehydrogenase (EC 1.5.1.12), encoded by WP_011253630.1.
- 1-Pyrroline-5-carboxylate + 2 H+ + NADPH → NADP+ + L-Proline in the cytosol. Pyrroline-5-carboxylate reductase (EC 1.5.1.2), encoded by WP_024717177.1.
- FAD + L-Proline → 1-Pyrroline-5-carboxylate + FADH2 + H+ in the cytosol. Proline dehydrogenase (EC 1.5.99.8), encoded by WP_011253630.1.
- H2O + NAD+ + Succinic semialdehyde → 2 H+ + NADH + Succinate in the cytosol. Succinate-semialdehyde dehydrogenase (NAD) (EC 1.2.1.24), encoded by WP_011252078.1.
- H2O + NADP+ + Succinic semialdehyde → 2 H+ + NADPH + Succinate in the cytosol. Succinate-semialdehyde dehydrogenase (NADP) (EC 1.2.1.79), encoded by WP_011252078.1 or WP_011252682.1.
- 2-Oxoglutarate + Ornithine → L-Glutamate + L-Glutamate 5-semialdehyde in the cytosol. Ornithine transaminase (EC 2.6.1.13), encoded by WP_080504744.1.
- 2-Oxoglutarate + N2-Succinyl-L-ornithine → L-Glutamate + N2-Succinyl-L-glutamate 5-semialdehyde in the cytosol. Succinylornithine transaminase (EC 2.6.1.81), encoded by WP_080504744.1.
- H2O + NAD+ + N2-Succinyl-L-glutamate 5-semialdehyde → 2 H+ + NADH + N2-Succinyl-L-glutamate in the cytosol. Succinylglutamic semialdehyde dehydrogenase (EC 1.2.1.71), no gene assigned.
- H2O + N2-Succinyl-L-glutamate → L-Glutamate + Succinate in the cytosol. Succinylglutamate desuccinylase (EC 3.5.1.96), no gene assigned.
- H2O + L-Prolinylglycine → Glycine + L-Proline in the cytosol. Aminopeptidase (pro-gly), encoded by WP_011251879.1 or WP_024717012.1.
- 2 ATP + L-Glutamine + H2O + Bicarbonate → 2 ADP + Carbamoyl phosphate + L-Glutamate + 2 H+ + Phosphate in the cytosol. Carbamoyl-phosphate synthase (glutamine-hydrolysing) (EC 6.3.5.5), encoded by WP_011251908.1 or WP_024717231.1 or (WP_011251908.1 and WP_024717231.1).
- Carbamoyl phosphate + Ornithine ⇌ L-Citrulline + H+ + Phosphate in the cytosol. Ornithine carbamoyltransferase (EC 2.1.3.3), encoded by WP_011252789.1.
- L-Aspartate + ATP + L-Citrulline → AMP + N(omega)-(L-Arginino)succinate + H+ + Diphosphate in the cytosol. Argininosuccinate synthase (EC 6.3.4.5), encoded by WP_011251841.1.
- N(omega)-(L-Arginino)succinate ⇌ L-Arginine + Fumarate in the cytosol. Argininosuccinate lyase (EC 4.3.2.1), encoded by WP_011253468.1.
- L-Arginine + Succinyl-CoA → CoA + H+ + N2-Succinyl-L-arginine in the cytosol. Arginine succinyltransferase (EC 2.3.1.109), no gene assigned.
- 2 H+ + 2 H2O + N2-Succinyl-L-arginine → CO2 + 2 Ammonium + N2-Succinyl-L-ornithine in the cytosol. Succinylarginine dihydrolase (EC 3.5.3.23), encoded by WP_080504744.1.
- 5-Methylthio-D-ribose + ATP → ADP + H+ + 5-Methylthio-5-deoxy-D-ribose 1-phosphate in the cytosol. 5-methylthioribose kinase (EC 2.7.1.100), encoded by WP_011253302.1.
- H+ + Ornithine → CO2 + Putrescine in the cytosol. Ornithine Decarboxylase (EC 4.1.1.17), encoded by WP_011252024.1.